Tetrahydrobiopterin metabolism in Homo sapiens
Subsystem of DrugDeletion (sysbiolux/ISB705MetabolicNetworkModeling), a genome-scale metabolic model of Homo sapiens. It holds 6 reactions and 3 genes.

1. 4A-Hydroxytetrahydrobiopterin Dehydratase, EC 4.2.1.96
   4A-Hydroxytetrahydrobiopterin <=> Water + O2-4A-Cyclic-Tetrahydrobiopterin  (cytosol)
   Evidence: PMID 10727395, 8921004

2. RE2660, EC 3.2.1.31
   O2-4A-Cyclic-Tetrahydrobiopterin <=> Quinonoid Dihydrobiopterin  (cytosol)
   Evidence: PMID 9647871

3. 4A-Hydroxytetrahydrobiopterin Dehydratase, EC 4.2.1.96
   4A-Hydroxytetrahydrobiopterin <=> Water + O2-4A-Cyclic-Tetrahydrobiopterin  (nucleus)
   Genes: PCBD1 or PCBD2
   Evidence: PMID 10727395, 8921004

4. 4A-Hydroxytetrahydrobiopterin Dehydratase, EC 4.2.1.96
   O2-4A-Cyclic-Tetrahydrobiopterin <=> Quinonoid Dihydrobiopterin  (nucleus)
   Genes: PCBD1 or PCBD2
   Evidence: PMID 8921004

5. 6, 7-Dihydropteridine Reductase, EC 1.5.1.34
   Proton + Nicotinamide Adenine Dinucleotide - Reduced + 6,7-Dihydrobiopterin => Nicotinamide Adenine Dinucleotide + 5,6,7,8-Tetrahydrobiopterin  (cytosol)
   Genes: QDPR
   Evidence: PMID 10727395

6. NADPH:6, 7-Dihydropteridine Oxidoreductase Ec:1.5.1.34
   Proton + Nicotinamide Adenine Dinucleotide Phosphate - Reduced + 6,7-Dihydrobiopterin => Nicotinamide Adenine Dinucleotide Phosphate + 5,6,7,8-Tetrahydrobiopterin  (cytosol)
   Genes: QDPR
   Evidence: PMID 7317032